Drug metabolism in Streptococcus mutans TCI 30
Subsystem of AGORA2 Streptococcus mutans TCI 30, a genome-scale metabolic model of Streptococcus mutans TCI 30, version 2.01. It holds 4 reactions and 2 genes.

1. Chloramphenicol Microbiota nitroreduction (CAP_NR)
   Chloramphenicol + H+ + NADPH <-> H2O + NADP+ + Nitrosochloramphenicol  (cytosol)
   Genes: 1074190.3.1049.peg

2. Clonazepam Microbiota nitroreduction (CZP_NR)
   Clonazepam + 3 H+ + 3 NADPH <-> 7-Aminoclonazepam + 2 H2O + 3 NADP+  (cytosol)
   Genes: 1074190.3.1049.peg

3. Cytidine Deaminase (Gemcitabine) (DFDCYTDD)
   Gemcitabine + H2O + H+ -> 2,2-Difluorodeoxyuridine + Ammonium  (cytosol)
   Genes: 1074190.3.953.peg

4. Nitrazepam Microbiota nitroreduction (NZP_NR)
   3 H+ + 3 NADPH + Nitrazepam, Benzalin, Neozepam <-> 7-Amino Nitrozepam + 2 H2O + 3 NADP+  (cytosol)
   Genes: 1074190.3.1049.peg